nucleotide metabolism in Arabidopsis thaliana
Subsystem of PlantCellRBA_with_BIGGid (RBAgroup/RBA-models), a genome-scale metabolic model of Arabidopsis thaliana. It holds 55 reactions and 26 genes.

reaction | equation | compartment | EC | gene rule | PMID
ADP phosphatase mitochondrial | H2O, water + ADP → H+, proton + Orthophosphate + Adenosine 5-phosphate | mitochondrion | 3.6.1.6 | unknown_gene | -
guanylate kinase mitochondrial | ATP + H+, proton + Guanosine 5-phosphate → ADP + Guanosine diphosphate | mitochondrion | 2.7.4.8 | AT3G06200 | -
GDP phosphatase mitochondrial | H2O, water + Guanosine diphosphate → 2 H+, proton + Orthophosphate + Guanosine 5-phosphate | mitochondrion | 3.6.1.6 | unknown_gene | -
UMP/CMP kinase mitochondrial | ATP + H+, proton + Uridine 5-phosphate → ADP + Uridine diphosphate | mitochondrion | 2.7.4.14 | unknown_gene | -
UDP phosphatase mitochondrial | H2O, water + Uridine diphosphate → 2 H+, proton + Orthophosphate + Uridine 5-phosphate | mitochondrion | 3.6.1.6 | unknown_gene | -
UMP/CMP kinase mitochondrial | ATP + H+, proton + Cytidine monophosphate → ADP + Cytidine diphosphate | mitochondrion | 2.7.4.14 | unknown_gene | -
CDP phosphatase mitochondrial | H2O, water + Cytidine diphosphate → 2 H+, proton + Orthophosphate + Cytidine monophosphate | mitochondrion | 3.6.1.6 | unknown_gene | -
Nucleoside-diphosphate kinase (CDP) mitochondrial | ATP + Cytidine diphosphate → ADP + H+, proton + Cytidine triphosphate | mitochondrion | 2.7.4.6 | (NDPK3) or (AT4G23900) | 18823588
Nucleoside-diphosphate kinase  (UDP) mitochondrial | ATP + Uridine diphosphate → ADP + H+, proton + Uridine triphosphate | mitochondrion | 2.7.4.6 | (NDPK3) or (AT4G23900) | 18823588
Nucleoside-diphosphate kinase mitochondrial (GDP) | ATP + Guanosine diphosphate → H+, proton + ADP + Guanosine triphosphate | mitochondrion | 2.7.4.6 | (NDPK3) or (AT4G23900) | 18823588
ADP phosphatase chloroplastic | H2O, water + ADP → H+, proton + Orthophosphate + Adenosine 5-phosphate | chloroplast | 3.6.1.6 | unknown_gene | -
adenylate kinase chloroplastic | ATP + Adenosine 5-phosphate → 2 ADP | chloroplast | 2.7.4.3 | (AT5G35170) or (ADK) or (AMK2) or (AT2G39270) | -
guanylate kinase chloroplastic | ATP + H+, proton + Guanosine 5-phosphate → ADP + Guanosine diphosphate | chloroplast | 2.7.4.8 | AT3G06200 | -
GDP phosphatase chloroplastic | H2O, water + Guanosine diphosphate → 2 H+, proton + Orthophosphate + Guanosine 5-phosphate | chloroplast | 3.6.1.6 | unknown_gene | -
UMP/CMP kinase chloroplastic | ATP + H+, proton + Uridine 5-phosphate → ADP + Uridine diphosphate | chloroplast | 2.7.4.14 | AT4G25280 | -
UDP phosphatase chloroplastic | H2O, water + Uridine diphosphate → 2 H+, proton + Orthophosphate + Uridine 5-phosphate | chloroplast | 3.6.1.6 | unknown_gene | -
UMP/CMP kinase chloroplastic | ATP + H+, proton + Cytidine monophosphate → ADP + Cytidine diphosphate | chloroplast | 2.7.4.14 | AT4G25280 | -
CDP phosphatase chloroplastic | H2O, water + Cytidine diphosphate → 2 H+, proton + Orthophosphate + Cytidine monophosphate | chloroplast | 3.6.1.6 | unknown_gene | -
Nucleoside-diphosphate kinase (CDP) chloroplastic | ATP + Cytidine diphosphate → ADP + H+, proton + Cytidine triphosphate | chloroplast | 2.7.4.6 | (NDPK2) or (NDPK3) or (AT4G23900) | 18823588
Nucleoside-diphosphate kinase  (UDP) chloroplastic | ATP + Uridine diphosphate → ADP + H+, proton + Uridine triphosphate | chloroplast | 2.7.4.6 | (NDPK2) or (NDPK3) or (AT4G23900) | 18823588
Nucleoside-diphosphate kinase (GDP) chloroplastic | ATP + Guanosine diphosphate → H+, proton + ADP + Guanosine triphosphate | chloroplast | 2.7.4.6 | (NDPK2) or (NDPK3) or (AT4G23900) | 18823588
Nucleoside-diphosphate kinase (dADP) chloroplastic | ATP + 2-Deoxyadenosine 5-diphosphate → ADP + 2-Deoxyadenosine 5-diphosphate | chloroplast | 2.7.4.6 | (NDPK2) or (NDPK3) or (AT4G23900) | 18823588
Nucleoside-diphosphate kinase (dADP) mitochondrial | ATP + 2-Deoxyadenosine 5-diphosphate → ADP + 2-Deoxyadenosine 5-diphosphate | mitochondrion | 2.7.4.6 | (NDPK3) or (AT4G23900) | 18823588
Nucleoside-diphosphate kinase (dCDP) chloroplastic | ATP + 2-Deoxycytidine 5-diphosphate → ADP + 2-Deoxycytidine 5-diphosphate | chloroplast | 2.7.4.6 | (NDPK2) or (NDPK3) or (AT4G23900) | 18823588
Nucleoside-diphosphate kinase (dCDP) mitochondrial | ATP + 2-Deoxycytidine 5-diphosphate → ADP + 2-Deoxycytidine 5-diphosphate | mitochondrion | 2.7.4.6 | (NDPK3) or (AT4G23900) | 18823588
Nucleoside-diphosphate kinase (dGDP) chloroplastic | ATP + 2-Deoxyguanosine 5-diphosphate → ADP + 2-Deoxyguanosine 5-diphosphate | chloroplast | 2.7.4.6 | (NDPK2) or (NDPK3) or (AT4G23900) | 18823588
Nucleoside-diphosphate kinase (dGDP) mitochondrial | ATP + 2-Deoxyguanosine 5-diphosphate → ADP + 2-Deoxyguanosine 5-diphosphate | mitochondrion | 2.7.4.6 | (NDPK3) or (AT4G23900) | 18823588
Nucleoside-diphosphate kinase (dTDP) chloroplastic | ATP + 2-Deoxythymidine 5-diphosphate → ADP + 2-Deoxythymidine 5-diphosphate | chloroplast | 2.7.4.6 | (NDPK2) or (NDPK3) or (AT4G23900) | 18823588
Nucleoside-diphosphate kinase (dTDP) mitochondrial | ATP + 2-Deoxythymidine 5-diphosphate → ADP + 2-Deoxythymidine 5-diphosphate | mitochondrion | 2.7.4.6 | (NDPK3) or (AT4G23900) | 18823588
Nucleoside-diphosphate kinase (dUDP) chloroplastic | ATP + 2-Deoxyuridine 5-diphosphate → ADP + 2-Deoxyuridine 5-diphosphate | chloroplast | 2.7.4.6 | (NDPK2) or (NDPK3) or (AT4G23900) | 18823588
Nucleoside-diphosphate kinase (dUDP) mitochondrial | ATP + 2-Deoxyuridine 5-diphosphate → ADP + 2-Deoxyuridine 5-diphosphate | mitochondrion | 2.7.4.6 | (NDPK3) or (AT4G23900) | 18823588
adenylate kinase | ATP + Adenosine 5-phosphate → 2 ADP | cytosol | 2.7.4.3 | (ADK) or (AT5G50370) or (ADK1) | -
guanylate kinase cytoplasmic | ATP + H+, proton + Guanosine 5-phosphate → ADP + Guanosine diphosphate | cytosol | 2.7.4.8 | (GK-1) or (AGK2) | -
GDP phosphatase cytoplasmic | H2O, water + Guanosine diphosphate → 2 H+, proton + Orthophosphate + Guanosine 5-phosphate | cytosol | 3.6.1.6 | unknown_gene | -
UMP/CMP kinase cytoplasmic | ATP + H+, proton + Uridine 5-phosphate → ADP + Uridine diphosphate | cytosol | 2.7.4.14 | (PYR6) or (AT3G60180) | -
UDP phosphatase cytoplasmic | H2O, water + Uridine diphosphate → 2 H+, proton + Orthophosphate + Uridine 5-phosphate | cytosol | 3.6.1.6 | unknown_gene | -
UMP/CMP kinase cytoplasmic | ATP + H+, proton + Cytidine monophosphate → ADP + Cytidine diphosphate | cytosol | 2.7.4.14 | (PYR6) or (AT3G60180) | -
CDP phosphatase cytoplasmic | H2O, water + Cytidine diphosphate → 2 H+, proton + Orthophosphate + Cytidine monophosphate | cytosol | 3.6.1.6 | unknown_gene | -
Ribonucleoside-diphosphate reductase | ADP + H+, proton + Reduced thioredoxin → H2O, water + Oxidized thioredoxin + 2-Deoxyadenosine 5-diphosphate | cytosol | 1.17.4.1 | (RNR1 and RNR2A) or (RNR1 and TSO2) | -
Nucleoside-diphosphate kinase (dADP) cytoplasmic | ATP + 2-Deoxyadenosine 5-diphosphate → ADP + 2-Deoxyadenosine 5-triphosphate | cytosol | 2.7.4.6 | NDPK1 | 18823588
Nucleoside-triphosphatase | H2O, water + Cytidine triphosphate → Orthophosphate + Cytidine diphosphate | cytosol | 3.6.1.5 | APY1 | -
Nucleoside-diphosphate kinase (CDP) cytoplasmic | ATP + Cytidine diphosphate → ADP + H+, proton + Cytidine triphosphate | cytosol | 2.7.4.6 | NDPK1 | 18823588
Thymidine monophosphate kinase | ATP + H+, proton + 2-Deoxythymidine 5-monophosphate → ADP + 2-Deoxythymidine 5-diphosphate | cytosol | 2.7.4.9 | ZEU1 | -
Nucleoside-diphosphate kinase (dTDP) cytoplasmic | ATP + 2-Deoxythymidine 5-diphosphate → ADP + 2-Deoxythymidine 5-triphosphate | cytosol | 2.7.4.6 | NDPK1 | 18823588
Ribonucleoside-diphosphate reductase | Reduced thioredoxin + Cytidine diphosphate → H2O, water + Oxidized thioredoxin + 2-Deoxycytidine 5-diphosphate | cytosol | 1.17.4.1 | (RNR1 and RNR2A) or (RNR1 and TSO2) | -
Nucleoside-diphosphate kinase (dCDP) cytoplasmic | ATP + 2-Deoxycytidine 5-diphosphate → ADP + 2-Deoxycytidine 5-triphosphate | cytosol | 2.7.4.6 | NDPK1 | 18823588
ADP phosphatase cytoplasmic | H2O, water + ADP → H+, proton + Orthophosphate + Adenosine 5-phosphate | cytosol | 3.6.1.6 | unknown_gene | -
Deoxyuridine-triphosphatase | H2O, water + 2-Deoxyuridine 5-triphosphate → 2 H+, proton + Diphosphate, Pyrophosphate + 2-Deoxyuridine 5-phosphate | cytosol | 3.6.1.23 | DUT1 | -
Thymidylate synthase | 5,10-Methylenetetrahydrofolate + 2-Deoxyuridine 5-phosphate → Dihydrofolate + 2-Deoxythymidine 5-monophosphate | cytosol | 2.1.1.45 | (THY-1) or (AT2G21550) or (THY-2) | -
Nucleoside-diphosphate kinase (UDP) cytoplasmic | ATP + Uridine diphosphate → ADP + H+, proton + Uridine triphosphate | cytosol | 2.7.4.6 | NDPK1 | 18823588
Ribonucleoside-diphosphate reductase | Uridine diphosphate + Reduced thioredoxin → H2O, water + Oxidized thioredoxin + 2-Deoxyuridine 5-diphosphate | cytosol | 1.17.4.1 | (RNR1 and RNR2A) or (RNR1 and TSO2) | -
Nucleoside-diphosphate kinase (dUDP) cytoplasmic | ATP + 2-Deoxyuridine 5-diphosphate → ADP + 2-Deoxyuridine 5-triphosphate | cytosol | 2.7.4.6 | NDPK1 | 18823588
Nucleoside-diphosphate kinase (GDP) cytoplasmic | ATP + Guanosine diphosphate → ADP + H+, proton + Guanosine triphosphate | cytosol | 2.7.4.6 | NDPK1 | 18823588
Ribonucleoside-diphosphate reductase | Reduced thioredoxin + Guanosine diphosphate → H2O, water + Oxidized thioredoxin + 2-Deoxyguanosine 5-diphosphate | cytosol | 1.17.4.1 | (RNR1 and RNR2A) or (RNR1 and TSO2) | -
Nucleoside-diphosphate kinase (dGDP) cytoplasmic | ATP + 2-Deoxyguanosine 5-diphosphate → ADP + 2-Deoxyguanosine 5-triphosphate | cytosol | 2.7.4.6 | NDPK1 | 18823588

Genes: ADK, AT5G50370, ADK1, AT5G35170, AMK2, AT2G39270, GK-1, AGK2, AT3G06200, PYR6, AT3G60180, AT4G25280, unknown_gene, APY1, NDPK1, NDPK2, NDPK3, AT4G23900, RNR1, RNR2A, TSO2, DUT1, THY-1, AT2G21550, THY-2, ZEU1